filtered-Reactions.tbl (DriesClose/Validation-PaRMMoSaHN): cyanide degradation
Organism: an organism or community that the file does not name
3 reactions and 1 gene.

reaction | equation | compartment | EC | gene rule | PMID
rxn02041_c0: Cysteine hydrogen-sulfide-lyase (adding HCN) | HCN + Cysteine <=> H+ + H2S + L-3-Cyanoalanine | cytosol | 4.4.1.9 | MAHDIM_02975 | -
rxn02516_c0: L-cysteine hydrogen-sulfide-lyase (adding HCN) | L-Cysteine + HCN => H+ + H2S + L-3-Cyanoalanine | cytosol | 4.4.1.9 | MAHDIM_02975 | -
rxn15370_c0: Cysteine hydrogen-sulfide-lyase (adding HCN) | HCN + D-Cysteine => H+ + H2S + L-3-Cyanoalanine | cytosol | 4.4.1.9 | MAHDIM_02975 | -